One subsystem of AGORA 1.03 Mycobacterium avium subsp. avium ATCC 25291, a genome-scale metabolic model of Mycobacterium avium subsp. avium ATCC 25291: 12 reactions and 13 genes.

1. Alanine dehydrogenase (EC 1.4.1.1)
   L-alanine + Water + Nicotinamide adenine dinucleotide <=> proton + Nicotinamide adenine dinucleotide - reduced + Ammonium + pyruvate  (cytosol)
   Genes: g.2261.peg.2710

2. ala-L[c]:3-oxopropanoate aminotransferase
   2-methyl-3-oxopropanoate + L-alanine <=> (S)-3-aminoisobutyric acid + pyruvate  (cytosol)
   Genes: g.2261.peg.2851

3. Alanine Racemase, EC 5.1.1.1
   L-alanine <=> D-alanine  (cytosol)
   Genes: 553481.3.peg.3768

4. D-alanine--D-alanine ligase (EC 6.3.2.4)
   2 D-alanine + ATP => ADP + D-Alanyl-D-alanine + proton + hydrogenphosphate  (cytosol)
   Genes: unknown gene

5. D-Amino acid dehydrogenase, EC 1.4.99.1
   D-alanine + Flavin adenine dinucleotide oxidized + Water => Flavin adenine dinucleotide reduced + Ammonium + pyruvate  (cytosol)
   Genes: g.2261.peg.971

6. N-Acetyl-L-Aspartate Amidohydrolase, EC 3.5.1.14, 3.5.1.15
   N-acetyl-L-aspartate(2-) + Water => acetate + L-aspartate(1-)  (cytosol)
   Genes: g.2261.peg.411 or g.2261.peg.1469

7. argininosuccinate synthase, reversible
   L-aspartate(1-) + ATP + L-citrulline <=> AMP + N(omega)-(L-Arginino)succinate + proton + Diphosphate  (cytosol)
   Genes: 553481.3.peg.2533

8. Argininosuccinate Lyase, EC 4.3.2.1
   N(omega)-(L-Arginino)succinate <=> L-argininium(1+) + Fumarate  (cytosol)
   Genes: 553481.3.peg.2532

9. Asparagine Synthase (Glutamine-Hydrolysing), EC 6.3.5.4
   L-aspartate(1-) + ATP + L-glutamine + Water => AMP + L-asparagine + L-glutamate(1-) + proton + Diphosphate  (cytosol)
   Genes: 553481.3.peg.1932 or 553481.3.peg.2474

10. L-Asparagine Amidohydrolase / Cyanoamino Acid Metabolism / Nitrogen Metabolism Ec:3.5.1.1 Ec:3.5.1.38
   L-asparagine + Water => L-aspartate(1-) + Ammonium  (cytosol)
   Genes: 553481.3.peg.2653

11. L-aspartase, EC 4.3.1.1
   L-aspartate(1-) => Fumarate + Ammonium  (cytosol)
   Genes: 553481.3.peg.347

12. Aspartate Transaminase, EC 2.6.1.1
   2-Oxoglutarate + L-aspartate(1-) <=> L-glutamate(1-) + Oxaloacetate  (cytosol)
   Genes: 553481.3.peg.4214

Genes: g.2261.peg.2710, 553481.3.peg.3768, 553481.3.peg.2532, 553481.3.peg.2533, 553481.3.peg.1932, 553481.3.peg.2474, 553481.3.peg.347, 553481.3.peg.4214, g.2261.peg.971, g.2261.peg.2851, g.2261.peg.411, g.2261.peg.1469, 553481.3.peg.2653

Subsystem: Alanine and aspartate metabolism